One subsystem of Brevundimonas-naejangsanensis (paromita98/RECONSTRUCTION-OF-GENOME-SCALE-METABOLIC-MODEL), a genome-scale metabolic model of Brevundimonas naejangsanensis: 3 reactions and 3 genes.

1. 2-Methyl-3-oxopropanoate:NAD+ oxidoreductase (CoA-propanoylating), EC 1.2.1.27
   NAD + CoA + 3-Oxo-2-methylpropanoate => CO2 + NADH + Propionyl-CoA  (cytosol)
   Genes: NZ_CP032707_1_1326557_1327960 or NZ_CP032707_1_153553_152102 or NZ_CP032707_1_1634255_1632834

2. 3-Oxopropanoate:NAD+ oxidoreductase (decarboxylating, CoA-acetylating), EC 1.2.1.27
   H2O + NAD + CoA + 3-Oxo-2-methylpropanoate => H+ + NADH + H2CO3 + Propionyl-CoA  (cytosol)
   Genes: NZ_CP032707_1_1326557_1327960 or NZ_CP032707_1_153553_152102 or NZ_CP032707_1_1634255_1632834

3. (S)-Methylmalonate semialdehyde:NAD+ oxidoreductase (CoA-propanoylating), EC 1.2.1.27
   NAD + CoA + (2S)-2-methyl-3-oxopropanoate => CO2 + NADH + Propionyl-CoA  (cytosol)
   Genes: NZ_CP032707_1_1326557_1327960 or NZ_CP032707_1_153553_152102 or NZ_CP032707_1_1634255_1632834

Genes: NZ_CP032707_1_1326557_1327960, NZ_CP032707_1_153553_152102, NZ_CP032707_1_1634255_1632834

Subsystem: 2,4-dinitrotoluene degradation